# Nucleotide metabolism - Corynebacterium glutamicum ATCC 21831
KEGG pathway cgj01232
Organism: Corynebacterium glutamicum ATCC 21831 (Prokaryotes > Bacteria > Actinomycetota > Corynebacterium)
Genes are placed on KEGG's reference pathway by orthology. The organism may not use every step.
Class: Pathway map

Deoxyribonucleotide biosynthesis, ADP/GDP/CDP/UDP => dATP/dGTP/dCTP/dUTP (module M00053, complete in this genome):
1) ADP => dADP. dADP + Thioredoxin disulfide + H2O <=> Thioredoxin + ADP (R02017, EC 1.17.4.1). Catalysed by ribonucleoside-diphosphate reductase alpha chain: AR0_12150; ribonucleoside-diphosphate reductase beta chain: AR0_12125.
2) dADP <=> dATP. ATP + dADP <=> ADP + dATP (R01137, EC 2.7.4.6). Catalysed by nucleoside-diphosphate kinase: AR0_11345.
3) New starting compound: GDP => dGDP. dGDP + Thioredoxin disulfide + H2O <=> GDP + Thioredoxin (R02019, EC 1.17.4.1). Catalysed by ribonucleoside-diphosphate reductase alpha chain: AR0_12150; ribonucleoside-diphosphate reductase beta chain: AR0_12125.
4) dGDP <=> dGTP. ATP + dGDP <=> ADP + dGTP (R01857, EC 2.7.4.6). Catalysed by nucleoside-diphosphate kinase: AR0_11345.
5) New starting compound: CDP => dCDP. dCDP + Thioredoxin disulfide + H2O <=> Thioredoxin + CDP (R02024, EC 1.17.4.1). Catalysed by ribonucleoside-diphosphate reductase alpha chain: AR0_12150; ribonucleoside-diphosphate reductase beta chain: AR0_12125.
6) dCDP <=> dCTP. ATP + dCDP <=> ADP + dCTP (R02326, EC 2.7.4.6). Catalysed by nucleoside-diphosphate kinase: AR0_11345.
7) New starting compound: UDP <=> dUDP. dUDP + Thioredoxin disulfide + H2O <=> Thioredoxin + UDP (R02018, EC 1.17.4.1). Catalysed by ribonucleoside-diphosphate reductase alpha chain: AR0_12150; ribonucleoside-diphosphate reductase beta chain: AR0_12125.
8) dUDP <=> dUTP. ATP + dUDP <=> ADP + dUTP (R02331, EC 2.7.4.6). Catalysed by nucleoside-diphosphate kinase: AR0_11345.

Pyrimidine deoxyribonucleotide biosynthesis, UDP => dTTP (module M00938, complete in this genome):
1) UDP <=> dUDP. Reaction R02018 (AR0_12150, AR0_12125), as in step 7 of module M00053.
2) dUDP <=> dUTP. Reaction R02331 (AR0_11345), as in step 8 of module M00053.
3) dUTP => dUMP. dUTP + H2O <=> dUMP + Diphosphate (R02100, EC 3.6.1.23). Catalysed by dUTP diphosphatase: AR0_08965.
4) dUMP => dTMP. dUMP + 5,10-Methylenetetrahydrofolate <=> Dihydrofolate + dTMP (R02101, EC 2.1.1.45). Catalysed by thymidylate synthase: AR0_04780. Alternatively: 5,10-Methylenetetrahydrofolate + dUMP + NADPH + H+ <=> Tetrahydrofolate + dTMP + NADP+ (R06613, EC 2.1.1.148). Catalysed by thymidylate synthase (FAD): AR0_09300.
5) dTMP => dTDP. ATP + dTMP <=> ADP + dTDP (R02094, EC 2.7.4.9). Catalysed by dTMP kinase: AR0_04335.
6) dTDP <=> dTTP. ATP + dTDP <=> ADP + dTTP (R02093, EC 2.7.4.6). Catalysed by nucleoside-diphosphate kinase: AR0_11345.

Pyrimidine ribonucleotide biosynthesis, UMP => UDP/UTP,CDP/CTP (module M00052, complete in this genome):
1) UMP <=> UDP. ATP + UMP <=> ADP + UDP (R00158, EC 2.7.4.22). Catalysed by uridylate kinase: pyrH (AR0_09555).
2) UDP <=> UTP. ATP + UDP <=> ADP + UTP (R00156, EC 2.7.4.6). Catalysed by nucleoside-diphosphate kinase: AR0_11345.
3) UTP => CTP. ATP + UTP + Ammonia <=> ADP + Orthophosphate + CTP (R00571, EC 6.3.4.2). Catalysed by CTP synthase: AR0_07620. Alternatively: ATP + UTP + L-Glutamine + H2O <=> ADP + Orthophosphate + CTP + L-Glutamate (R00573, EC 6.3.4.2). Catalysed by CTP synthase: AR0_07620.
4) CTP <=> CDP. ATP + CDP <=> ADP + CTP (R00570, EC 2.7.4.6). Catalysed by nucleoside-diphosphate kinase: AR0_11345.

Adenine ribonucleotide biosynthesis, IMP => ADP,ATP (module M00049, complete in this genome):
1) IMP => N6-(1,2-Dicarboxyethyl)-AMP. GTP + IMP + L-Aspartate <=> GDP + Orthophosphate + N6-(1,2-Dicarboxyethyl)-AMP (R01135, EC 6.3.4.4). Catalysed by adenylosuccinate synthase: AR0_13400.
2) N6-(1,2-Dicarboxyethyl)-AMP => AMP. N6-(1,2-Dicarboxyethyl)-AMP <=> Fumarate + AMP (R01083, EC 4.3.2.2). Catalysed by adenylosuccinate lyase: AR0_12510.
3) AMP <=> ADP. ATP + AMP <=> 2 ADP (R00127, EC 2.7.4.3). Catalysed by adenylate kinase: AR0_03400.
4) ADP <=> ATP. ATP + NDP <=> ADP + Nucleoside triphosphate (R00331, EC 2.7.4.6). Catalysed by nucleoside-diphosphate kinase: AR0_11345.

Adenine ribonucleotide degradation, AMP => Urate (module M00958, partly present):
1) AMP => IMP. Reaction R00181. No gene is listed for this step.
2) IMP => Inosine. IMP + H2O <=> Inosine + Orthophosphate (R01126, EC 3.1.3.5). Catalysed by 5'-nucleotidase: AR0_00125, AR0_02010; 5'-nucleotidase: AR0_10745.
3) From the substrate of step 1: AMP => Adenosine. AMP + H2O <=> Adenosine + Orthophosphate (R00183, EC 3.1.3.5). Catalysed by 5'-nucleotidase: AR0_00125, AR0_02010; 5'-nucleotidase: AR0_10745.
4) Adenosine => Inosine. Adenosine + H2O <=> Inosine + Ammonia (R01560, EC 3.5.4.4). Catalysed by purine-nucleoside/S-methyl-5'-thioadenosine phosphorylase / adenosine deaminase: AR0_10220.
5) Inosine <=> Hypoxanthine. Inosine + Orthophosphate <=> Hypoxanthine + alpha-D-Ribose 1-phosphate (R01863, EC 2.4.2.1). Catalysed by purine-nucleoside/S-methyl-5'-thioadenosine phosphorylase / adenosine deaminase: AR0_10220.
6) Hypoxanthine => Xanthine. Reaction R01768 or R01769. No gene is listed for this step.
7) Xanthine => Urate. Reaction R02103 or R02107. No gene is listed for this step.

Guanine ribonucleotide biosynthesis, IMP => GDP,GTP (module M00050, partly present):
1) IMP => Xanthosine 5'-phosphate. Reaction R01130. No gene is listed for this step.
2) Xanthosine 5'-phosphate => GMP. Reaction R01230 or R01231. No gene is listed for this step.
3) GMP <=> GDP. ATP + GMP <=> ADP + GDP (R00332, EC 2.7.4.8). Catalysed by guanylate kinase: AR0_08535.
4) GDP <=> GTP. ATP + GDP <=> ADP + GTP (R00330, EC 2.7.4.6). Catalysed by nucleoside-diphosphate kinase: AR0_11345.

Guanine ribonucleotide degradation, GMP => Urate (module M00959, partly present):
1) GMP => Guanosine. GMP + H2O <=> Guanosine + Orthophosphate (R01227, EC 3.1.3.5). Catalysed by 5'-nucleotidase: AR0_00125, AR0_02010; 5'-nucleotidase: AR0_10745.
2) Guanosine <=> Guanine. Guanosine + Orthophosphate <=> Guanine + alpha-D-Ribose 1-phosphate (R02147, EC 2.4.2.1). Catalysed by purine-nucleoside/S-methyl-5'-thioadenosine phosphorylase / adenosine deaminase: AR0_10220.
3) Guanine => Xanthine. Reaction R01676. No gene is listed for this step.
4) Xanthine => Urate. Reaction R02103 or R02107. No gene is listed for this step.

Further reactions:
- AMP => Adenine. AMP + H2O <=> Adenine + D-Ribose 5-phosphate (R00182, EC 3.2.2.4). Catalysed by AMP nucleosidase: AR0_00770.
- Adenine <=> AMP. AMP + Diphosphate <=> Adenine + 5-Phospho-alpha-D-ribose 1-diphosphate (R00190, EC 2.4.2.7). Catalysed by adenine phosphoribosyltransferase: AR0_08765.
- Hypoxanthine => IMP. IMP + Diphosphate <=> Hypoxanthine + 5-Phospho-alpha-D-ribose 1-diphosphate (R01132, EC 2.4.2.8). Catalysed by hypoxanthine phosphoribosyltransferase: AR0_13080.
- GMP => IMP. IMP + Ammonia + NADP+ <=> GMP + NADPH + H+ (R01134, EC 1.7.1.7). Catalysed by GMP reductase: AR0_12990.
- dGTP => Deoxyguanosine. dGTP + H2O <=> Deoxyguanosine + Triphosphate (R01856, EC 3.1.5.1). Catalysed by dGTPase: AR0_10865.
- dGMP => Deoxyguanosine. dGMP + H2O <=> Deoxyguanosine + Orthophosphate (R01968, EC 3.1.3.5). Catalysed by 5'-nucleotidase: AR0_00125, AR0_02010; 5'-nucleotidase: AR0_10745.
- Guanine => GMP. GMP + Diphosphate <=> Guanine + 5-Phospho-alpha-D-ribose 1-diphosphate (R01229, EC 2.4.2.8). Catalysed by hypoxanthine phosphoribosyltransferase: AR0_13080.
- dGMP <=> dGDP. ATP + dGMP <=> ADP + dGDP (R02090, EC 2.7.4.8). Catalysed by guanylate kinase: AR0_08535.
- Cytosine => Uracil. Cytosine + H2O <=> Uracil + Ammonia (R00974, EC 3.5.4.1). Catalysed by cytosine/creatinine deaminase: AR0_00680.
- Uracil => UMP. UMP + Diphosphate <=> Uracil + 5-Phospho-alpha-D-ribose 1-diphosphate (R00966, EC 2.4.2.9). Catalysed by uracil phosphoribosyltransferase: AR0_04010; pyrimidine operon attenuation protein / uracil phosphoribosyltransferase: AR0_08570.
- UMP => Uridine. UMP + H2O <=> Uridine + Orthophosphate (R00963, EC 3.1.3.5). Catalysed by 5'-nucleotidase: AR0_00125, AR0_02010; 5'-nucleotidase: AR0_10745.
- Uridine => Uracil. Uridine + H2O <=> Uracil + D-Ribose (R01080, EC 3.2.2.3). Catalysed by inosine/uridine nucleosidase: rihB (AR0_07345).
- CMP => Cytidine. CMP + H2O <=> Cytidine + Orthophosphate (R00511, EC 3.1.3.5). Catalysed by 5'-nucleotidase: AR0_00125, AR0_02010; 5'-nucleotidase: AR0_10745.
- CMP <=> CDP. ATP + CMP <=> ADP + CDP (R00512, EC 2.7.4.25). Catalysed by CMP/dCMP kinase: AR0_07670.
- dUMP => dUDP. ATP + dUMP <=> ADP + dUDP (R02098, EC 2.7.4.9). Catalysed by dTMP kinase: AR0_04335.
- dUMP => Deoxyuridine. dUMP + H2O <=> Deoxyuridine + Orthophosphate (R02102, EC 3.1.3.5). Catalysed by 5'-nucleotidase: AR0_00125, AR0_02010; 5'-nucleotidase: AR0_10745.
- dCMP => Deoxycytidine. dCMP + H2O <=> Deoxycytidine + Orthophosphate (R01664, EC 3.1.3.5). Catalysed by 5'-nucleotidase: AR0_00125, AR0_02010; 5'-nucleotidase: AR0_10745.
- dCMP <=> dCDP. ATP + dCMP <=> ADP + dCDP (R01665, EC 2.7.4.25). Catalysed by CMP/dCMP kinase: AR0_07670.
- dCTP => dUTP. dCTP + H2O <=> dUTP + Ammonia (R02325, EC 3.5.4.13). Catalysed by dCTP deaminase: AR0_13825.
- dTMP => Thymidine. dTMP + H2O <=> Thymidine + Orthophosphate (R01569, EC 3.1.3.5). Catalysed by 5'-nucleotidase: AR0_00125, AR0_02010; 5'-nucleotidase: AR0_10745.
- dTTP => dTMP. dTTP + H2O <=> dTMP + Diphosphate (R11323, EC 3.6.1.-). Catalysed by nucleoside triphosphate pyrophosphatase: AR0_04115.
- Inosine => Hypoxanthine. Inosine + H2O <=> Hypoxanthine + D-Ribose (R01770, EC 3.2.2.1, 3.2.2.2). Catalysed by purine nucleosidase: AR0_13750; inosine/uridine nucleosidase: rihB.
- Adenosine => Adenine. Adenosine + H2O <=> Adenine + D-Ribose (R01245, EC 3.2.2.1). Catalysed by purine nucleosidase: AR0_13750.
- Adenosine <=> Adenine. Adenosine + Orthophosphate <=> Adenine + alpha-D-Ribose 1-phosphate (R01561, EC 2.4.2.1). Catalysed by purine-nucleoside/S-methyl-5'-thioadenosine phosphorylase / adenosine deaminase: AR0_10220.
- Xanthine => Xanthosine 5'-phosphate. Xanthosine 5'-phosphate + Diphosphate <=> Xanthine + 5-Phospho-alpha-D-ribose 1-diphosphate (R02142, EC 2.4.2.8). Catalysed by hypoxanthine phosphoribosyltransferase: AR0_13080.
- Xanthosine 5'-phosphate => Xanthosine. Xanthosine 5'-phosphate + H2O <=> Xanthosine + Orthophosphate (R02719, EC 3.1.3.5). Catalysed by 5'-nucleotidase: AR0_00125, AR0_02010; 5'-nucleotidase: AR0_10745.
- Xanthosine => Xanthine. Xanthosine + H2O <=> Xanthine + D-Ribose (R02143, EC 3.2.2.1). Catalysed by purine nucleosidase: AR0_13750.
- UTP => UMP. UTP + H2O <=> UMP + Diphosphate (R00662, EC 3.6.1.-). Catalysed by nucleoside triphosphate pyrophosphatase: AR0_04115.
- CTP => CMP. CTP + H2O <=> CMP + Diphosphate (R00515, EC 3.6.1.-). Catalysed by nucleoside triphosphate pyrophosphatase: AR0_04115.
- Guanosine => Guanine. Guanosine + H2O <=> Guanine + D-Ribose (R01677, EC 3.2.2.1). Catalysed by purine nucleosidase: AR0_13750.
- XTP => Xanthosine 5'-phosphate. XTP + H2O <=> Xanthosine 5'-phosphate + Diphosphate (R02720, EC 3.6.1.66). Catalysed by XTP/dITP diphosphohydrolase: AR0_12035.
- dIDP <=> dITP. ATP + dIDP <=> ADP + dITP (R03530, EC 2.7.4.6). Catalysed by nucleoside-diphosphate kinase: AR0_11345.
- dITP => 2'-Deoxyinosine 5'-phosphate. dITP + H2O <=> 2'-Deoxyinosine 5'-phosphate + Diphosphate (R03531, EC 3.6.1.66). Catalysed by XTP/dITP diphosphohydrolase: AR0_12035.
- 2'-Deoxyinosine 5'-phosphate => Deoxyinosine. 2'-Deoxyinosine 5'-phosphate + H2O <=> Deoxyinosine + Orthophosphate (R12958, EC 3.1.3.5). Catalysed by 5'-nucleotidase: AR0_00125, AR0_02010; 5'-nucleotidase: AR0_10745.
- IDP <=> ITP. ATP + IDP <=> ADP + ITP (R00722, EC 2.7.4.6). Catalysed by nucleoside-diphosphate kinase: AR0_11345.
- dAMP <=> dADP. ATP + dAMP <=> ADP + dADP (R01547, EC 2.7.4.3). Catalysed by adenylate kinase: AR0_03400.
- dAMP => Deoxyadenosine. dAMP + H2O <=> Deoxyadenosine + Orthophosphate (R02088, EC 3.1.3.5). Catalysed by 5'-nucleotidase: AR0_00125, AR0_02010; 5'-nucleotidase: AR0_10745.

Modules complete in this genome:
- Adenine ribonucleotide biosynthesis, IMP => ADP,ATP (M00049)
- Pyrimidine ribonucleotide biosynthesis, UMP => UDP/UTP,CDP/CTP (M00052)
- Deoxyribonucleotide biosynthesis, ADP/GDP/CDP/UDP => dATP/dGTP/dCTP/dUTP (M00053)
- Pyrimidine deoxyribonucleotide biosynthesis, UDP => dTTP (M00938)
